One subsystem of ZS_bin_21_pep (JianfengLiu1/Biohydrogen_GEMs_iMeta), a genome-scale metabolic model of an organism or community that the file does not name: 24 reactions.
The model file names no subsystems; reactions are grouped by the subsystem or pathway that their identifiers have in BiGG, VMH, KEGG or MetaCyc, so a group may be only a fragment of its pathway.

1. LalaDgluMdap (tripeptide) transport via diffusion (extracellular to periplasm)
   L-alanine-D-glutamate-meso-2,6-diaminoheptanedioate [extracellular space] ⇌ L-alanine-D-glutamate-meso-2,6-diaminoheptanedioate [periplasm]

2. LalaDgluMdapDala (pentapeptide) transport via diffusion (extracellular to periplasm)
   L-alanine-D-glutamate-meso-2,6-diaminoheptanedioate-D-alanine [extracellular space] ⇌ L-alanine-D-glutamate-meso-2,6-diaminoheptanedioate-D-alanine [periplasm]

3. Adenine transport via diffusion (extracellular to periplasm)
   Adenine [extracellular space] ⇌ Adenine [periplasm]

4. D-alanyl-D-alanine (DalaDala) transport via diffusion (extracellular to periplasm)
   D-Alanyl-D-alanine [extracellular space] ⇌ D-Alanyl-D-alanine [periplasm]

5. Cadmium (Cd+2) transport via diffusion (extracellular to periplasm)
   Cadmium [extracellular space] ⇌ Cadmium [periplasm]

6. CO2 transport via diffusion (extracellular to periplasm)
   CO2 [extracellular space] ⇌ CO2 [periplasm]
   Genes: none (spontaneous)

7. Decanoate transport via diffusion (extracellular to periplasm)
   Decanoate (n-C10:0) [extracellular space] ⇌ Decanoate (n-C10:0) [periplasm]

8. Glycero-3-phosphoethanolamine transport via diffusion (extracellular to periplasm)
   Sn-Glycero-3-phosphoethanolamine [extracellular space] ⇌ Sn-Glycero-3-phosphoethanolamine [periplasm]

9. Glycine betaine transport via diffusion (extracellular to periplasm)
   Glycine betaine [extracellular space] ⇌ Glycine betaine [periplasm]

10. Glycerol-3-phosphate transport via diffusion (extracellular to periplasm)
   Glycerol 3-phosphate [extracellular space] ⇌ Glycerol 3-phosphate [periplasm]

11. Hydrogen peroxide transport via diffusion (external)
   Hydrogen peroxide [extracellular space] ⇌ Hydrogen peroxide [periplasm]
   Genes: none (spontaneous)

12. H2O transport via diffusion (extracellular to periplasm)
   H2O [extracellular space] ⇌ H2O [periplasm]
   Genes: none (spontaneous)

13. Hexanoate transport via diffusion (extracellular to periplasm)
   Hexanoate (n-C6:0) [extracellular space] ⇌ Hexanoate (n-C6:0) [periplasm]

14. Hypoxanthine transport via diffusion (extracellular to periplasm)
   Hypoxanthine [extracellular space] ⇌ Hypoxanthine [periplasm]

15. L-leucine transport via diffusion (extracellular to periplasm)
   L-Leucine [extracellular space] ⇌ L-Leucine [periplasm]

16. Methanol transport via diffusion (extracellular to periplasm)
   Methanol [extracellular space] ⇌ Methanol [periplasm]
   Genes: none (spontaneous)

17. Magnesium (Mg+2) transport via diffusion (extracellular to periplasm)
   Magnesium [extracellular space] ⇌ Magnesium [periplasm]

18. Ammonia transport via diffusion (extracellular to periplasm)
   Ammonium [extracellular space] ⇌ Ammonium [periplasm]
   Genes: none (spontaneous)

19. Oxygen transport via diffusion (extracellular to periplasm)
   O2 [extracellular space] ⇌ O2 [periplasm]
   Genes: none (spontaneous)

20. Octanoate transport via diffusion (extracellular to periplasm)
   Octanoate (n-C8:0) [extracellular space] ⇌ Octanoate (n-C8:0) [periplasm]

21. L-threonine transport via diffusion (extracellular to periplasm)
   L-Threonine [extracellular space] ⇌ L-Threonine [periplasm]

22. L-valine transport via diffusion (extracellular to periplasm)
   L-Valine [extracellular space] ⇌ L-Valine [periplasm]

23. Hydrogen transport via diffusion (extracellular to periplasm)
   Hydrogen [extracellular space] ⇌ Hydrogen [periplasm]

24. Nitrite transport via diffusion (extracellular to periplasm)
   Nitrite [extracellular space] ⇌ Nitrite [periplasm]

Subsystem: Transport, Outer Membrane Porin